De Novo Triacylglycerol Biosynthesis TG(16:1(9Z)/20:1(11Z)/20:5(5Z,8Z,11Z,14Z,17Z)) (SMP0065667, PW066677)

Organism: Mus musculus
Category: Metabolic
Propagated by homology from PW022256

Description
A triglyceride (TG, triacylglycerol, TAG, or triacylglyceride) is an ester derived from glycerol and three fatty acids. Triglycerides are the main constituents of body fat in humans and other animals, as well as vegetable fat. They are also present in the blood to enable the bidirectional transference of adipose fat and blood glucose from the liver, and are a major component of human skin oils (Wikipedia). De novo biosynthesis of triglycerides is also known as the phosphatidic acid pathway, and it is mainly associated with the liver and adipose tissue. All membrane-localized enzymes are coloured dark green in the image. First, dihydroxyacetone phosphate (or glycerone phosphate) from glycolysis is used by the cytosolic enzyme glycerol-3-phosphate dehydrogenase [NAD(+)] to synthesize sn-glycerol 3-phosphate. Second, the mitochondrial outer membrane enzyme glycerol-3-phosphate acyltransferase esterifies an acyl-group to the sn-1 position of sn-glycerol 3-phosphate to form 1-acyl-sn-glycerol 3-phosphate (lysophosphatidic acid or LPA). The next three steps are localized to the endoplasmic reticulum membrane. The enzyme 1-acyl-sn-glycerol-3-phosphate acyltransferase converts LPA into phosphatidic acid (1,2-diacyl-sn-glycerol 3-phosphate) by esterifying an acyl-group to the sn-2 position of the glycerol backbone. Next, magnesium-dependent phosphatidate phosphatase catalyzes the conversion of phosphatidic acid into diacylglycerol. Last, the enzyme diacylglycerol O-acyltransferase synthesizes triacylglycerol from diacylglycerol and a fatty acyl-CoA.

Steps
1. NADH + Dihydroxyacetone phosphate + Hydrogen Ion => NAD + Glycerol 3-phosphate; enzyme: Glycerol-3-phosphate dehydrogenase [NAD(+)], cytoplasmic (Gpd1)
2. Palmitoleyl-CoA + Glycerol 3-phosphate => Coenzyme A + LPA(16:1(9Z)/0:0); enzyme: Glycerol-3-phosphate acyltransferase 1, mitochondrial (Gpam)
3. Transport: LPA(16:1(9Z)/0:0) [Mitochondrial Outer Membrane] => LPA(16:1(9Z)/0:0) [Endoplasmic Reticulum Membrane]
4. Gondoyl-CoA + LPA(16:1(9Z)/0:0) => Coenzyme A + PA(16:1(9Z)/20:1(11Z)); enzyme: 1-acyl-sn-glycerol-3-phosphate acyltransferase beta (Agpat2)
5. PA(16:1(9Z)/20:1(11Z)) + Water => DG(16:1(9Z)/20:1(11Z)/0:0) + Phosphate; enzyme: Phosphatidate phosphatase LPIN1 (Lpin1)
6. Eicosapentaenoyl-CoA + DG(16:1(9Z)/20:1(11Z)/0:0) => Coenzyme A + TG(16:1(9Z)/20:1(11Z)/20:5(5Z,8Z,11Z,14Z,17Z)); enzyme: Diacylglycerol O-acyltransferase 1 (Dgat1)

Linked pathways
Glycolysis via Dihydroxyacetone phosphate

Proteins
Diacylglycerol O-acyltransferase 1 (Dgat1, Q9Z2A7); Glycerol-3-phosphate acyltransferase 1, mitochondrial (Gpam, Q61586); Phosphatidate phosphatase LPIN1 (Lpin1, Q91ZP3); 1-acyl-sn-glycerol-3-phosphate acyltransferase beta (Agpat2, Q8K3K7); Glycerol-3-phosphate dehydrogenase [NAD(+)], cytoplasmic (Gpd1, P13707)

Metabolites
Coenzyme A; DG(16:1(9Z)/20:1(11Z)/0:0); Dihydroxyacetone phosphate; Eicosapentaenoyl-CoA; Glycerol 3-phosphate; Gondoyl-CoA; Hydrogen Ion; LPA(16:1(9Z)/0:0); NAD; NADH; PA(16:1(9Z)/20:1(11Z)); Palmitoleyl-CoA; Phosphate; TG(16:1(9Z)/20:1(11Z)/20:5(5Z,8Z,11Z,14Z,17Z)); Water

References
PMID 8944226